Organism: Rattus norvegicus
Category: Metabolic

Reactions and transport
1. NADH + Dihydroxyacetone phosphate + Hydrogen Ion => NAD + Glycerol 3-phosphate; enzyme: Glycerol-3-phosphate dehydrogenase [NAD(+)], cytoplasmic (Gpd1l)
2. Octanoyl-CoA + Glycerol 3-phosphate => Coenzyme A + LPA(8:0/0:0); enzyme: Glycerol-3-phosphate acyltransferase 2, mitochondrial (Gpat2)
3. Transport: LPA(8:0/0:0) [Mitochondrial Outer Membrane] => LPA(8:0/0:0) [Endoplasmic Reticulum Membrane]
4. LPA(8:0/0:0) + Anteisopentadecanoyl-CoA => Coenzyme A + PA(8:0/a-15:0); enzyme: 1-acylglycerol-3-phosphate O-acyltransferase 1
5. Water + PA(8:0/a-15:0) => DG(8:0/a-15:0/0:0) + Phosphate; enzyme: Lipin 2
6. Isoheneicosanoyl-CoA + DG(8:0/a-15:0/0:0) => Coenzyme A + TG(8:0/a-15:0/i-21:0); enzyme: Diacylglycerol O-acyltransferase (Dgat1)

Linked pathways
Glycolysis via Dihydroxyacetone phosphate

Proteins
Glycerol-3-phosphate dehydrogenase [NAD(+)] (Gpd1l, D3ZAP9); Glycerol-3-phosphate acyltransferase 2, mitochondrial (Gpat2, D3ZI76); 1-acylglycerol-3-phosphate O-acyltransferase 1; Lipin 2; Diacylglycerol O-acyltransferase 1 (Dgat1, Q9ERM3)

Metabolites
Anteisopentadecanoyl-CoA; Coenzyme A; DG(8:0/a-15:0/0:0); Dihydroxyacetone phosphate; Glycerol 3-phosphate; Hydrogen Ion; Isoheneicosanoyl-CoA; LPA(8:0/0:0); NAD; NADH; Octanoyl-CoA; PA(8:0/a-15:0); Phosphate; TG(8:0/a-15:0/i-21:0); Water

Summary
A triglyceride (TG, triacylglycerol, TAG, or triacylglyceride) is an ester derived from glycerol and three fatty acids. Triglycerides are the main constituents of body fat in humans and other animals, as well as vegetable fat. They are also present in the blood to enable the bidirectional transference of adipose fat and blood glucose from the liver, and are a major component of human skin oils (Wikipedia). De novo biosynthesis of triglycerides is also known as the phosphatidic acid pathway, and it is mainly associated with the liver and adipose tissue. All membrane-localized enzymes are coloured dark green in the image. First, dihydroxyacetone phosphate (or glycerone phosphate) from glycolysis is used by the cytosolic enzyme glycerol-3-phosphate dehydrogenase [NAD(+)] to synthesize sn-glycerol 3-phosphate. Second, the mitochondrial outer membrane enzyme glycerol-3-phosphate acyltransferase esterifies an acyl-group to the sn-1 position of sn-glycerol 3-phosphate to form 1-acyl-sn-glycerol 3-phosphate (lysophosphatidic acid or LPA). The next three steps are localized to the endoplasmic reticulum membrane. The enzyme 1-acyl-sn-glycerol-3-phosphate acyltransferase converts LPA into phosphatidic acid (1,2-diacyl-sn-glycerol 3-phosphate) by esterifying an acyl-group to the sn-2 position of the glycerol backbone. Next, magnesium-dependent phosphatidate phosphatase catalyzes the conversion of phosphatidic acid into diacylglycerol. Last, the enzyme diacylglycerol O-acyltransferase synthesizes triacylglycerol from diacylglycerol and a fatty acyl-CoA.

Pathway: De Novo Triacylglycerol Biosynthesis TG(8:0/a-15:0/i-21:0) (SMP0106537, PW107578)